# Metabolic pathways - Halanaeroarchaeum sulfurireducens M27-SA2 (part 1 of 4)
KEGG pathway hsf01100
Organism: Halanaeroarchaeum sulfurireducens M27-SA2 (Prokaryotes > Archaea > Methanobacteriota > Halanaeroarchaeum)
Derived from the reference map by orthology, which does not show that the pathway is active here.
Class: Pathway map

Citrate cycle (TCA cycle, Krebs cycle) (module M00009, complete in this genome)
1. Acetyl-CoA + Oxaloacetate <=> Citrate. Citrate + CoA <=> Acetyl-CoA + H2O + Oxaloacetate (R00351, EC 2.3.3.1). Catalysed by citrate synthase: gltA2 (HLASA_0233), citZ (HLASA_1088).
2. Citrate <=> Isocitrate. Citrate <=> cis-Aconitate + H2O (R01325, EC 4.2.1.3). Catalysed by aconitate hydratase A / 2-methylisocitrate dehydratase: acnA (HLASA_0248). Then: Isocitrate <=> cis-Aconitate + H2O (R01900, EC 4.2.1.3). Catalysed by aconitate hydratase A / 2-methylisocitrate dehydratase: acnA. Alternatively: Citrate <=> Isocitrate (R01324, EC 4.2.1.3). Catalysed by aconitate hydratase A / 2-methylisocitrate dehydratase: acnA.
3. Isocitrate <=> 2-Oxoglutarate. Isocitrate + NADP+ <=> Oxalosuccinate + NADPH + H+ (R01899, EC 1.1.1.42). Catalysed by isocitrate dehydrogenase: icd (HLASA_1907). Then: Oxalosuccinate <=> 2-Oxoglutarate + CO2 (R00268, EC 1.1.1.42). Catalysed by isocitrate dehydrogenase: icd. Alternatively: Isocitrate + NADP+ <=> 2-Oxoglutarate + CO2 + NADPH + H+ (R00267, EC 1.1.1.42). Catalysed by isocitrate dehydrogenase: icd.
4. 2-Oxoglutarate + Enzyme N6-(lipoyl)lysine => [Dihydrolipoyllysine-residue succinyltransferase] S-succinyldihydrolipoyllysine. Reaction R00621 then R03316 or R01700. No gene is listed for this step.
5. [Dihydrolipoyllysine-residue succinyltransferase] S-succinyldihydrolipoyllysine => Succinyl-CoA + Enzyme N6-(dihydrolipoyl)lysine. Reaction R02570. No gene is listed for this step.
6. Enzyme N6-(dihydrolipoyl)lysine <=> Enzyme N6-(lipoyl)lysine. Enzyme N6-(dihydrolipoyl)lysine + NAD+ <=> Enzyme N6-(lipoyl)lysine + NADH + H+ (R07618, EC 1.8.1.4). Catalysed by dihydrolipoyl dehydrogenase: lpdA2 (HLASA_2067).
Alternative to steps 4-5: 2-Oxoglutarate <=> Succinyl-CoA. 2 Reduced ferredoxin + Succinyl-CoA + CO2 + 2 H+ <=> 2 Oxidized ferredoxin + 2-Oxoglutarate + CoA (R01197, EC 1.2.7.11, 1.2.7.3). Catalysed by 2-oxoglutarate/2-oxoacid ferredoxin oxidoreductase subunit alpha: porA2 (HLASA_0745); 2-oxoglutarate/2-oxoacid ferredoxin oxidoreductase subunit beta: porB2 (HLASA_0744).
7. Succinyl-CoA <=> Succinate. ATP + Succinate + CoA <=> ADP + Orthophosphate + Succinyl-CoA (R00405, EC 6.2.1.5). Catalysed by succinyl-CoA synthetase alpha subunit: sucD (HLASA_1687); succinyl-CoA synthetase beta subunit: sucC (HLASA_1686). Alternatively: Succinyl-CoA + Acetate <=> Acetyl-CoA + Succinate (R10343, EC 2.8.3.18). Catalysed by succinyl-CoA:acetate CoA-transferase: HLASA_2120.
8. Succinate <=> Fumarate. Quinone + Succinate <=> Hydroquinone + Fumarate (R02164, EC 1.3.5.1). Catalysed by succinate dehydrogenase flavoprotein subunit: sdhA (HLASA_1566); succinate dehydrogenase iron-sulfur subunit: sdhB (HLASA_1565); succinate dehydrogenase cytochrome b subunit: sdhC (HLASA_1563); succinate dehydrogenase membrane anchor subunit: sdhD (HLASA_1564).
9. Fumarate <=> (S)-Malate. (S)-Malate <=> Fumarate + H2O (R01082, EC 4.2.1.2). Catalysed by fumarate hydratase, class II: fumC (HLASA_1077).
10. (S)-Malate <=> Oxaloacetate. (S)-Malate + NAD+ <=> Oxaloacetate + NADH + H+ (R00342, EC 1.1.1.37). Catalysed by malate dehydrogenase: mdhA (HLASA_0041).

Valine/isoleucine biosynthesis, pyruvate => valine / 2-oxobutanoate => isoleucine (module M00019, complete in this genome)
1. Pyruvate <=> (S)-2-Acetolactate. (S)-2-Acetolactate + CO2 <=> 2 Pyruvate (R00226, EC 2.2.1.6). Catalysed by acetolactate synthase I/II/III large subunit: ilvH1 (HLASA_1845); acetolactate synthase I/III small subunit: ilvH2 (HLASA_1846).
2. (S)-2-Acetolactate <=> 3-Hydroxy-3-methyl-2-oxobutanoic acid (R05071, EC 1.1.1.86). Catalysed by ketol-acid reductoisomerase: ilvC (HLASA_1847).
3. 3-Hydroxy-3-methyl-2-oxobutanoic acid => (R)-2,3-Dihydroxy-3-methylbutanoate. (R)-2,3-Dihydroxy-3-methylbutanoate + NADP+ <=> 3-Hydroxy-3-methyl-2-oxobutanoic acid + NADPH + H+ (R04440, EC 1.1.1.86). Catalysed by ketol-acid reductoisomerase: ilvC.
Alternative to steps 2-3: (S)-2-Acetolactate => (R)-2,3-Dihydroxy-3-methylbutanoate. (R)-2,3-Dihydroxy-3-methylbutanoate + NADP+ <=> (S)-2-Acetolactate + NADPH + H+ (R04439, EC 1.1.1.86). Catalysed by ketol-acid reductoisomerase: ilvC.
4. (R)-2,3-Dihydroxy-3-methylbutanoate <=> 3-Methyl-2-oxobutanoic acid. (R)-2,3-Dihydroxy-3-methylbutanoate <=> 3-Methyl-2-oxobutanoic acid + H2O (R04441, EC 4.2.1.9). Catalysed by dihydroxy-acid dehydratase: ilvD (HLASA_0990).
5. 3-Methyl-2-oxobutanoic acid <=> L-Valine. L-Valine + 2-Oxoglutarate <=> 3-Methyl-2-oxobutanoic acid + L-Glutamate (R01214, EC 2.6.1.42). Catalysed by branched-chain amino acid aminotransferase: ilvE (HLASA_0222), pabC (HLASA_1863).
6. New starting compound: 2-Oxobutanoate <=> (S)-2-Aceto-2-hydroxybutanoate. Pyruvate + 2-Oxobutanoate <=> (S)-2-Aceto-2-hydroxybutanoate + CO2 (R08648, EC 2.2.1.6). Catalysed by acetolactate synthase I/II/III large subunit: ilvH1; acetolactate synthase I/III small subunit: ilvH2.
7. (S)-2-Aceto-2-hydroxybutanoate <=> (R)-3-Hydroxy-3-methyl-2-oxopentanoate (R05069, EC 1.1.1.86). Catalysed by ketol-acid reductoisomerase: ilvC.
8. (R)-3-Hydroxy-3-methyl-2-oxopentanoate => (R)-2,3-Dihydroxy-3-methylpentanoate. (R)-2,3-Dihydroxy-3-methylpentanoate + NADP+ <=> (R)-3-Hydroxy-3-methyl-2-oxopentanoate + NADPH + H+ (R05068, EC 1.1.1.86). Catalysed by ketol-acid reductoisomerase: ilvC.
9. (R)-2,3-Dihydroxy-3-methylpentanoate <=> (S)-3-Methyl-2-oxopentanoic acid. (R)-2,3-Dihydroxy-3-methylpentanoate <=> (S)-3-Methyl-2-oxopentanoic acid + H2O (R05070, EC 4.2.1.9). Catalysed by dihydroxy-acid dehydratase: ilvD.
10. (S)-3-Methyl-2-oxopentanoic acid <=> L-Isoleucine. L-Isoleucine + 2-Oxoglutarate <=> (S)-3-Methyl-2-oxopentanoic acid + L-Glutamate (R02199, EC 2.6.1.42). Catalysed by branched-chain amino acid aminotransferase: ilvE, pabC.

De novo purine biosynthesis, PRPP + glutamine => IMP (module M00048, complete in this genome)
1. 5-Phospho-alpha-D-ribose 1-diphosphate + L-Glutamine <=> 5-Phosphoribosylamine. 5-Phosphoribosylamine + Diphosphate + L-Glutamate <=> L-Glutamine + 5-Phospho-alpha-D-ribose 1-diphosphate + H2O (R01072, EC 2.4.2.14). Catalysed by amidophosphoribosyltransferase: HLASA_1406.
2. 5-Phosphoribosylamine <=> 5'-Phosphoribosylglycinamide. ATP + 5-Phosphoribosylamine + Glycine <=> ADP + Orthophosphate + 5'-Phosphoribosylglycinamide (R04144, EC 6.3.4.13). Catalysed by phosphoribosylamine---glycine ligase: purD (HLASA_1569).
3. 5'-Phosphoribosylglycinamide <=> 5'-Phosphoribosyl-N-formylglycinamide. 10-Formyltetrahydrofolate + 5'-Phosphoribosylglycinamide <=> Tetrahydrofolate + 5'-Phosphoribosyl-N-formylglycinamide (R04325, EC 2.1.2.2). Catalysed by phosphoribosylglycinamide/phosphoribosylaminoimidazolecarboxamide formyltransferase: purT (HLASA_0708).
4. 5'-Phosphoribosyl-N-formylglycinamide <=> 2-(Formamido)-N1-(5'-phosphoribosyl)acetamidine. ATP + 5'-Phosphoribosyl-N-formylglycinamide + L-Glutamine + H2O <=> ADP + Orthophosphate + 2-(Formamido)-N1-(5'-phosphoribosyl)acetamidine + L-Glutamate (R04463, EC 6.3.5.3). Catalysed by phosphoribosylformylglycinamidine synthase subunit PurS: purS (HLASA_1940); phosphoribosylformylglycinamidine synthase subunit PurQ / glutaminase: purQ (HLASA_1941); phosphoribosylformylglycinamidine synthase subunit PurL: HLASA_1306.
5. 2-(Formamido)-N1-(5'-phosphoribosyl)acetamidine <=> Aminoimidazole ribotide. ATP + 2-(Formamido)-N1-(5'-phosphoribosyl)acetamidine <=> ADP + Orthophosphate + Aminoimidazole ribotide (R04208, EC 6.3.3.1). Catalysed by phosphoribosylformylglycinamidine cyclo-ligase: purM (HLASA_1498).
6. Aminoimidazole ribotide <=> 5-Carboxyamino-1-(5-phospho-D-ribosyl)imidazole. ATP + Aminoimidazole ribotide + HCO3- <=> ADP + Orthophosphate + 5-Carboxyamino-1-(5-phospho-D-ribosyl)imidazole (R07404, EC 6.3.4.18). Catalysed by 5-(carboxyamino)imidazole ribonucleotide synthase: HLASA_1225.
7. 5-Carboxyamino-1-(5-phospho-D-ribosyl)imidazole <=> 1-(5-Phospho-D-ribosyl)-5-amino-4-imidazolecarboxylate (R07405, EC 5.4.99.18). Catalysed by 5-(carboxyamino)imidazole ribonucleotide mutase: HLASA_1224.
8. 1-(5-Phospho-D-ribosyl)-5-amino-4-imidazolecarboxylate <=> 1-(5'-Phosphoribosyl)-5-amino-4-(N-succinocarboxamide)-imidazole. ATP + 1-(5-Phospho-D-ribosyl)-5-amino-4-imidazolecarboxylate + L-Aspartate <=> ADP + Orthophosphate + 1-(5'-Phosphoribosyl)-5-amino-4-(N-succinocarboxamide)-imidazole (R04591, EC 6.3.2.6). Catalysed by phosphoribosylaminoimidazole-succinocarboxamide synthase: purC (HLASA_1939).
9. 1-(5'-Phosphoribosyl)-5-amino-4-(N-succinocarboxamide)-imidazole <=> 1-(5'-Phosphoribosyl)-5-amino-4-imidazolecarboxamide. 1-(5'-Phosphoribosyl)-5-amino-4-(N-succinocarboxamide)-imidazole <=> Fumarate + 1-(5'-Phosphoribosyl)-5-amino-4-imidazolecarboxamide (R04559, EC 4.3.2.2). Catalysed by adenylosuccinate lyase: purB (HLASA_0709).
10. 1-(5'-Phosphoribosyl)-5-amino-4-imidazolecarboxamide <=> 1-(5'-Phosphoribosyl)-5-formamido-4-imidazolecarboxamide. 10-Formyltetrahydrofolate + 1-(5'-Phosphoribosyl)-5-amino-4-imidazolecarboxamide <=> Tetrahydrofolate + 1-(5'-Phosphoribosyl)-5-formamido-4-imidazolecarboxamide (R04560, EC 2.1.2.3). Catalysed by phosphoribosylglycinamide/phosphoribosylaminoimidazolecarboxamide formyltransferase: purT.
11. 1-(5'-Phosphoribosyl)-5-formamido-4-imidazolecarboxamide <=> IMP. IMP + H2O <=> 1-(5'-Phosphoribosyl)-5-formamido-4-imidazolecarboxamide (R01127, EC 3.5.4.10). Catalysed by IMP cyclohydrolase: purO (HLASA_0010).

C5 isoprenoid biosynthesis, mevalonate pathway, archaea (module M00849, complete in this genome)
1. Acetyl-CoA <=> Acetoacetyl-CoA. 2 Acetyl-CoA <=> CoA + Acetoacetyl-CoA (R00238, EC 2.3.1.9). Catalysed by acetyl-CoA C-acetyltransferase: acaB (HLASA_1325).
2. Acetoacetyl-CoA + Acetyl-CoA <=> (S)-3-Hydroxy-3-methylglutaryl-CoA. (S)-3-Hydroxy-3-methylglutaryl-CoA + CoA <=> Acetyl-CoA + H2O + Acetoacetyl-CoA (R01978, EC 2.3.3.10). Catalysed by hydroxymethylglutaryl-CoA synthase: mvaB (HLASA_1705).
3. (S)-3-Hydroxy-3-methylglutaryl-CoA => (R)-Mevalonate. (R)-Mevalonate + CoA + 2 NADP+ <=> (S)-3-Hydroxy-3-methylglutaryl-CoA + 2 NADPH + 2 H+ (R02082, EC 1.1.1.34). Catalysed by hydroxymethylglutaryl-CoA reductase (NADPH): hmgA (HLASA_1910). Alternatively: (R)-Mevalonate + CoA + 2 NAD+ <=> (S)-3-Hydroxy-3-methylglutaryl-CoA + 2 NADH + 2 H+ (R02081, EC 1.1.1.88). Catalysed by hydroxymethylglutaryl-CoA reductase: mvaA (HLASA_0036).
4. (R)-Mevalonate <=> (R)-5-Phosphomevalonate. ATP + (R)-Mevalonate <=> ADP + (R)-5-Phosphomevalonate (R02245, EC 2.7.1.36). Catalysed by mevalonate kinase: mvk (HLASA_1439).
5. (R)-5-Phosphomevalonate <=> trans-Anhydromevalonate 5-phosphate. (R)-5-Phosphomevalonate <=> trans-Anhydromevalonate 5-phosphate + H2O (R12894, EC 4.2.1.182). Catalysed by phosphomecalonate degydratase small subunit: HLASA_0828; phosphomecalonate degydratase large subunit: HLASA_0827.
6. trans-Anhydromevalonate 5-phosphate <=> Isopentenyl phosphate. trans-Anhydromevalonate 5-phosphate <=> Isopentenyl phosphate + CO2 (R12895, EC 4.1.1.126). Catalysed by flavin prenyltransferase: ubiX (HLASA_0829); anhydromevalonate phosphate decarboxylase: ubiD (HLASA_0826).
Alternative to steps 5-6: (R)-5-Phosphomevalonate <=> Isopentenyl phosphate. (R)-5-Phosphomevalonate + ATP <=> Isopentenyl phosphate + ADP + Orthophosphate + CO2 (R10561, EC 4.1.1.99). Catalysed by phosphomevalonate decarboxylase: mvaD (HLASA_0830).
7. From the product of step 3: (R)-Mevalonate <=> (R)-Mevalonate 3-phosphate. Reaction R10779. No gene is listed for this step.
8. (R)-Mevalonate 3-phosphate <=> (R)-Mevalonate 3,5-bisphosphate. Reaction R10780. No gene is listed for this step.
9. (R)-Mevalonate 3,5-bisphosphate <=> Isopentenyl phosphate. Reaction R10781. No gene is listed for this step.
10. Isopentenyl phosphate <=> Isopentenyl diphosphate. ATP + Isopentenyl phosphate <=> ADP + Isopentenyl diphosphate (R10093, EC 2.7.4.26). Catalysed by isopentenyl phosphate kinase: HLASA_1438.
11. Isopentenyl diphosphate <=> Dimethylallyl diphosphate (R01123, EC 5.3.3.2). Catalysed by isopentenyl-diphosphate Delta-isomerase: idi (HLASA_1870).

Coenzyme A biosynthesis, archaea, 2-oxoisovalerate => 4-phosphopantoate => CoA (module M00914, complete in this genome)
1. 3-Methyl-2-oxobutanoic acid <=> 2-Dehydropantoate. 5,10-Methylenetetrahydrofolate + 3-Methyl-2-oxobutanoic acid + H2O <=> Tetrahydrofolate + 2-Dehydropantoate (R01226, EC 2.1.2.11). Catalysed by 3-methyl-2-oxobutanoate hydroxymethyltransferase: panB (HLASA_1415).
2. 2-Dehydropantoate <=> (R)-Pantoate. (R)-Pantoate + NADP+ <=> 2-Dehydropantoate + NADPH + H+ (R02472, EC 1.1.1.169). Catalysed by 2-dehydropantoate 2-reductase: apbA (HLASA_1178), HLASA_1277.
3. (R)-Pantoate <=> (R)-4-Phosphopantoate. ATP + (R)-Pantoate <=> ADP + (R)-4-Phosphopantoate (R09378, EC 2.7.1.169). Catalysed by pantoate kinase: HLASA_0577.
4. (R)-4-Phosphopantoate <=> D-4'-Phosphopantothenate. ATP + (R)-4-Phosphopantoate + beta-Alanine <=> AMP + Diphosphate + D-4'-Phosphopantothenate (R09379, EC 6.3.2.36). Catalysed by 4-phosphopantoate---beta-alanine ligase: HLASA_0575.
5. D-4'-Phosphopantothenate <=> (R)-4'-Phosphopantothenoyl-L-cysteine. CTP + D-4'-Phosphopantothenate + L-Cysteine <=> CMP + Diphosphate + (R)-4'-Phosphopantothenoyl-L-cysteine (R04231, EC 6.3.2.5). Catalysed by phosphopantothenoylcysteine decarboxylase / phosphopantothenate---cysteine ligase: dfp (HLASA_0818).
6. (R)-4'-Phosphopantothenoyl-L-cysteine <=> Pantetheine 4'-phosphate. (R)-4'-Phosphopantothenoyl-L-cysteine <=> Pantetheine 4'-phosphate + CO2 (R03269, EC 4.1.1.36). Catalysed by phosphopantothenoylcysteine decarboxylase / phosphopantothenate---cysteine ligase: dfp.
7. Pantetheine 4'-phosphate <=> Dephospho-CoA. ATP + Pantetheine 4'-phosphate <=> Diphosphate + Dephospho-CoA (R03035, EC 2.7.7.3). Catalysed by pantetheine-phosphate adenylyltransferase: coaD (HLASA_1605).
8. Dephospho-CoA <=> CoA. GTP + Dephospho-CoA <=> GDP + CoA (R12608, EC 2.7.1.237). Catalysed by GTP-dependent dephospho-CoA kinase: HLASA_1969.

Glyoxylate cycle (module M00012, complete in this genome)
1. Acetyl-CoA + Oxaloacetate <=> Citrate. Reaction R00351 (gltA2, citZ), as in step 1 of module M00009.
2. Citrate <=> cis-Aconitate. Reaction R01325 (acnA), as in step 2 of module M00009.
3. cis-Aconitate <=> Isocitrate. Reaction R01900 (acnA), as in step 2 of module M00009.
4. Isocitrate <=> Glyoxylate. Isocitrate <=> Succinate + Glyoxylate (R00479, EC 4.1.3.1). Catalysed by isocitrate/methylisocitrate lyase: aceA (HLASA_1992).
5. Acetyl-CoA + Glyoxylate <=> (S)-Malate. L-Malyl-CoA <=> Acetyl-CoA + Glyoxylate (R00473, EC 4.1.3.24). Catalysed by bifunctional (S)-malyl-CoA lyase/thioesterase: aceB (HLASA_1993). Then: L-Malyl-CoA + H2O <=> (S)-Malate + CoA (R10612, EC 3.1.2.30). Catalysed by bifunctional (S)-malyl-CoA lyase/thioesterase: aceB.
6. (S)-Malate <=> Oxaloacetate. Reaction R00342 (mdhA), as in step 10 of module M00009.

Glycolysis, core module involving three-carbon compounds (module M00002, complete in this genome)
1. Glycerone phosphate <=> D-Glyceraldehyde 3-phosphate. D-Glyceraldehyde 3-phosphate <=> Glycerone phosphate (R01015, EC 5.3.1.1). Catalysed by triosephosphate isomerase (TIM): tpiA (HLASA_1539).
2. D-Glyceraldehyde 3-phosphate <=> 3-Phospho-D-glyceroyl phosphate. D-Glyceraldehyde 3-phosphate + Orthophosphate + NAD+ <=> 3-Phospho-D-glyceroyl phosphate + NADH + H+ (R01061, EC 1.2.1.59). Catalysed by glyceraldehyde-3-phosphate dehydrogenase (NAD(P)+) (phosphorylating): gapB (HLASA_0349). Alternatively: D-Glyceraldehyde 3-phosphate + Orthophosphate + NADP+ <=> 3-Phospho-D-glyceroyl phosphate + NADPH + H+ (R01063, EC 1.2.1.59). Catalysed by glyceraldehyde-3-phosphate dehydrogenase (NAD(P)+) (phosphorylating): gapB.
3. 3-Phospho-D-glyceroyl phosphate <=> 3-Phospho-D-glycerate. ATP + 3-Phospho-D-glycerate <=> ADP + 3-Phospho-D-glyceroyl phosphate (R01512, EC 2.7.2.3). Catalysed by phosphoglycerate kinase: pgk (HLASA_1617).
4. 3-Phospho-D-glycerate <=> 2-Phospho-D-glycerate. 2-Phospho-D-glycerate <=> 3-Phospho-D-glycerate (R01518, EC 5.4.2.12). Catalysed by 2,3-bisphosphoglycerate-independent phosphoglycerate mutase: gpmI (HLASA_1912).
5. 2-Phospho-D-glycerate <=> Phosphoenolpyruvate. 2-Phospho-D-glycerate <=> Phosphoenolpyruvate + H2O (R00658, EC 4.2.1.11). Catalysed by enolase 1/2/3: eno (HLASA_1442).
6. Phosphoenolpyruvate <=> Pyruvate. ATP + Pyruvate <=> ADP + Phosphoenolpyruvate (R00200, EC 2.7.1.40). Catalysed by pyruvate kinase: pykF (HLASA_0635).

Tryptophan biosynthesis, chorismate => tryptophan (module M00023, complete in this genome)
1. Chorismate <=> Anthranilate. Chorismate + Ammonia <=> Anthranilate + Pyruvate + H2O (R00985, EC 4.1.3.27). Catalysed by anthranilate synthase component I: trpE2 (HLASA_1724); anthranilate synthase component II: trpE1 (HLASA_1723), pabA (HLASA_1862). Alternatively: Chorismate + L-Glutamine <=> Anthranilate + Pyruvate + L-Glutamate (R00986, EC 4.1.3.27). Catalysed by anthranilate synthase component I: trpE2; anthranilate synthase component II: trpE1, pabA.
2. Anthranilate <=> N-(5-Phospho-D-ribosyl)anthranilate. N-(5-Phospho-D-ribosyl)anthranilate + Diphosphate <=> Anthranilate + 5-Phospho-alpha-D-ribose 1-diphosphate (R01073, EC 2.4.2.18). Catalysed by anthranilate phosphoribosyltransferase: trpD (HLASA_1726).
3. N-(5-Phospho-D-ribosyl)anthranilate <=> 1-(2-Carboxyphenylamino)-1-deoxy-D-ribulose 5-phosphate (R03509, EC 5.3.1.24). Catalysed by phosphoribosylanthranilate isomerase: trpF (HLASA_1725).
4. 1-(2-Carboxyphenylamino)-1-deoxy-D-ribulose 5-phosphate <=> Indoleglycerol phosphate. 1-(2-Carboxyphenylamino)-1-deoxy-D-ribulose 5-phosphate <=> Indoleglycerol phosphate + CO2 + H2O (R03508, EC 4.1.1.48). Catalysed by indole-3-glycerol phosphate synthase: trpC (HLASA_0616).
5. Indoleglycerol phosphate <=> L-Tryptophan. L-Serine + Indoleglycerol phosphate <=> L-Tryptophan + D-Glyceraldehyde 3-phosphate + H2O (R02722, EC 4.2.1.20). Catalysed by tryptophan synthase alpha chain: trpA (HLASA_0618); tryptophan synthase beta chain: trpB1 (HLASA_0371), trpB2 (HLASA_0617).

De novo pyrimidine biosynthesis, glutamine (+ PRPP) => UMP (module M00051, complete in this genome)
1. L-Glutamine <=> Carbamoyl phosphate. 2 ATP + L-Glutamine + HCO3- + H2O <=> 2 ADP + Orthophosphate + L-Glutamate + Carbamoyl phosphate (R00575, EC 6.3.5.5). Catalysed by carbamoyl-phosphate synthase large subunit: carB (HLASA_1865); carbamoyl-phosphate synthase small subunit: carA (HLASA_1868).
2. Carbamoyl phosphate <=> N-Carbamoyl-L-aspartate. Carbamoyl phosphate + L-Aspartate <=> Orthophosphate + N-Carbamoyl-L-aspartate (R01397, EC 2.1.3.2). Catalysed by aspartate carbamoyltransferase catalytic subunit: pyrB (HLASA_1579); aspartate carbamoyltransferase regulatory subunit: pyrI (HLASA_1580).
3. N-Carbamoyl-L-aspartate <=> (S)-Dihydroorotate. (S)-Dihydroorotate + H2O <=> N-Carbamoyl-L-aspartate (R01993, EC 3.5.2.3). Catalysed by dihydroorotase: pyrC (HLASA_0261).
4. (S)-Dihydroorotate <=> Orotate. (S)-Dihydroorotate + Quinone <=> Orotate + Hydroquinone (R01868, EC 1.3.5.2). Catalysed by dihydroorotate dehydrogenase: pyrD (HLASA_2059).
5. Orotate + 5-Phospho-alpha-D-ribose 1-diphosphate <=> Orotidine 5'-phosphate. Orotidine 5'-phosphate + Diphosphate <=> Orotate + 5-Phospho-alpha-D-ribose 1-diphosphate (R01870, EC 2.4.2.10). Catalysed by orotate phosphoribosyltransferase: pyrE2 (HLASA_0225).
6. Orotidine 5'-phosphate <=> UMP. Orotidine 5'-phosphate <=> UMP + CO2 (R00965, EC 4.1.1.23). Catalysed by orotidine-5'-phosphate decarboxylase: HLASA_1796.

Threonine biosynthesis, aspartate => homoserine => threonine (module M00018, complete in this genome)
1. L-Aspartate <=> 4-Phospho-L-aspartate. ATP + L-Aspartate <=> ADP + 4-Phospho-L-aspartate (R00480, EC 2.7.2.4). Catalysed by aspartate kinase: lysC (HLASA_0007).
2. 4-Phospho-L-aspartate <=> L-Aspartate 4-semialdehyde. L-Aspartate 4-semialdehyde + Orthophosphate + NADP+ <=> 4-Phospho-L-aspartate + NADPH + H+ (R02291, EC 1.2.1.11). Catalysed by aspartate-semialdehyde dehydrogenase: asd (HLASA_1672).
3. L-Aspartate 4-semialdehyde <=> L-Homoserine. L-Homoserine + NAD+ <=> L-Aspartate 4-semialdehyde + NADH + H+ (R01773, EC 1.1.1.3). Catalysed by homoserine dehydrogenase: thrA (HLASA_0333). Alternatively: L-Homoserine + NADP+ <=> L-Aspartate 4-semialdehyde + NADPH + H+ (R01775, EC 1.1.1.3). Catalysed by homoserine dehydrogenase: thrA.
4. L-Homoserine <=> O-Phospho-L-homoserine. ATP + L-Homoserine <=> ADP + O-Phospho-L-homoserine (R01771, EC 2.7.1.39). Catalysed by homoserine kinase: thrB (HLASA_1851).
5. O-Phospho-L-homoserine <=> L-Threonine. O-Phospho-L-homoserine + H2O <=> L-Threonine + Orthophosphate (R01466, EC 4.2.3.1). Catalysed by threonine synthase: thrC1 (HLASA_0789), thrC2 (HLASA_2176).

F420 biosynthesis, archaea (module M00378, complete in this genome)
1. 5-Amino-6-(1-D-ribitylamino)uracil <=> 5-Amino-5-(4-hydroxybenzyl)-6-(D-ribitylimino)-5,6-dihydrouracil. 5-Amino-6-(1-D-ribitylamino)uracil + L-Tyrosine + S-Adenosyl-L-methionine <=> 5-Amino-5-(4-hydroxybenzyl)-6-(D-ribitylimino)-5,6-dihydrouracil + Iminoglycine + L-Methionine + 5'-Deoxyadenosine (R12161, EC 2.5.1.147). Catalysed by 5-amino-6-(D-ribitylamino)uracil---L-tyrosine 4-hydroxyphenyl transferase: HLASA_1938.
2. 5-Amino-5-(4-hydroxybenzyl)-6-(D-ribitylimino)-5,6-dihydrouracil <=> 7,8-Didemethyl-8-hydroxy-5-deazariboflavin. 5-Amino-5-(4-hydroxybenzyl)-6-(D-ribitylimino)-5,6-dihydrouracil + S-Adenosyl-L-methionine <=> 7,8-Didemethyl-8-hydroxy-5-deazariboflavin + Ammonia + L-Methionine + 5'-Deoxyadenosine (R12162, EC 4.3.1.32). Catalysed by 7,8-didemethyl-8-hydroxy-5-deazariboflavin synthase: HLASA_1936.
3. New starting compound: (2S)-2-Phospholactate <=> (2S)-Lactyl-2-diphospho-5'-guanosine. (2S)-2-Phospholactate + GTP <=> (2S)-Lactyl-2-diphospho-5'-guanosine + Diphosphate (R09397, EC 2.7.7.68). Catalysed by 2-phospho-L-lactate/phosphoenolpyruvate guanylyltransferase: HLASA_1935.
4. (2S)-Lactyl-2-diphospho-5'-guanosine + 7,8-Didemethyl-8-hydroxy-5-deazariboflavin <=> Coenzyme F420-0. 7,8-Didemethyl-8-hydroxy-5-deazariboflavin + (2S)-Lactyl-2-diphospho-5'-guanosine <=> Coenzyme F420-0 + GMP (R09398, EC 2.7.8.28). Catalysed by LPPG:FO 2-phospho-L-lactate transferase: HLASA_1678.
5. Coenzyme F420-0 <=> Coenzyme F420-1. Coenzyme F420-0 + GTP + L-Glutamate <=> Coenzyme F420-1 + GDP + Orthophosphate (R09399, EC 6.3.2.31). Catalysed by coenzyme F420-0:L-glutamate ligase / coenzyme F420-1:gamma-L-glutamate ligase: HLASA_0414, HLASA_1117.
6. Coenzyme F420-1 <=> Coenzyme F420. Coenzyme F420-1 + GTP + L-Glutamate <=> Coenzyme F420 + GDP + Orthophosphate (R09400, EC 6.3.2.34). Catalysed by coenzyme F420-0:L-glutamate ligase / coenzyme F420-1:gamma-L-glutamate ligase: HLASA_0414, HLASA_1117.

Bacterioruberin biosynthesis, archaea, lycopene => bacterioruberin (module M01041, complete in this genome)
1. Lycopene <=> Dihydroisopentenyldehydrorhodopin. Dimethylallyl diphosphate + Lycopene + H2O <=> Dihydroisopentenyldehydrorhodopin + Diphosphate (R12285, EC 2.5.1.150). Catalysed by lycopene elongase/hydratase (dihydrobisanhydrobacterioruberin-forming): ubiA (HLASA_0239).
2. Dihydroisopentenyldehydrorhodopin <=> Isopentenyldehydrorhodopin. Dihydroisopentenyldehydrorhodopin + Acceptor <=> Isopentenyldehydrorhodopin + Reduced acceptor (R12708, EC 1.3.99.37). Catalysed by 1-hydroxy-2-isopentenylcarotenoid 3,4-desaturase: crtI (HLASA_0240).
3. Isopentenyldehydrorhodopin <=> Dihydrobisanhydrobacterioruberin. Dimethylallyl diphosphate + Isopentenyldehydrorhodopin + H2O <=> Dihydrobisanhydrobacterioruberin + Diphosphate (R12286, EC 2.5.1.150). Catalysed by lycopene elongase/hydratase (dihydrobisanhydrobacterioruberin-forming): ubiA.
4. Dihydrobisanhydrobacterioruberin <=> Bisanhydrobacterioruberin. Dihydrobisanhydrobacterioruberin + Acceptor <=> Bisanhydrobacterioruberin + Reduced acceptor (R12709, EC 1.3.99.37). Catalysed by 1-hydroxy-2-isopentenylcarotenoid 3,4-desaturase: crtI.
5. Bisanhydrobacterioruberin <=> Monoanhydrobacterioruberin. Monoanhydrobacterioruberin <=> Bisanhydrobacterioruberin + H2O (R12712, EC 4.2.1.161). Catalysed by bisanhydrobacterioruberin hydratase: HLASA_0238.
6. Monoanhydrobacterioruberin <=> Bacterioruberin. Bacterioruberin <=> Monoanhydrobacterioruberin + H2O (R12711, EC 4.2.1.161). Catalysed by bisanhydrobacterioruberin hydratase: HLASA_0238.

Pyrimidine ribonucleotide biosynthesis, UMP => UDP/UTP,CDP/CTP (module M00052, complete in this genome)
1. UMP <=> UDP. ATP + UMP <=> ADP + UDP (R00158, EC 2.7.4.22). Catalysed by uridylate kinase: pyrH (HLASA_1952).
2. UDP <=> UTP. ATP + UDP <=> ADP + UTP (R00156, EC 2.7.4.6). Catalysed by nucleoside-diphosphate kinase: ndk (HLASA_1427).
3. UTP <=> CTP. ATP + UTP + Ammonia <=> ADP + Orthophosphate + CTP (R00571, EC 6.3.4.2). Catalysed by CTP synthase: pyrG (HLASA_1887). Alternatively: ATP + UTP + L-Glutamine + H2O <=> ADP + Orthophosphate + CTP + L-Glutamate (R00573, EC 6.3.4.2). Catalysed by CTP synthase: pyrG.
4. CTP <=> CDP. ATP + CDP <=> ADP + CTP (R00570, EC 2.7.4.6). Catalysed by nucleoside-diphosphate kinase: ndk.

Ornithine biosynthesis, mediated by LysW, glutamate => ornithine (module M00763, complete in this genome)
1. L-Glutamate <=> LysW-L-glutamate. L-Glutamate + alpha-Aminoadipate carrier protein LysW + ATP <=> LysW-L-glutamate + ADP + Orthophosphate (R10929, EC 6.3.2.60). Catalysed by glutamate---[amino group carrier protein] ligase: argA (HLASA_2171).
2. LysW-L-glutamate <=> LysW-L-glutamyl 5-phosphate. LysW-L-glutamate + ATP <=> LysW-L-glutamyl 5-phosphate + ADP (R10930, EC 2.7.2.19). Catalysed by [amino group carrier protein]-L-2-aminoadipate/L-glutamate 6-kinase: argB (HLASA_2173).
3. LysW-L-glutamyl 5-phosphate <=> LysW-L-glutamate 5-semialdehyde. LysW-L-glutamyl 5-phosphate + NADPH + H+ <=> LysW-L-glutamate 5-semialdehyde + NADP+ + Orthophosphate (R10931, EC 1.2.1.106). Catalysed by [amino group carrier protein]-6-phospho-L-2-aminoadipate/5-phospho-L-glutamate reductase: argC (HLASA_2172).
4. LysW-L-glutamate 5-semialdehyde <=> LysW-L-ornithine. LysW-L-glutamate 5-semialdehyde + L-Glutamate <=> LysW-L-ornithine + 2-Oxoglutarate (R10932, EC 2.6.1.-). Catalysed by [amino-group carrier protein]-gamma-(L-lysyl/L-ornithyl)-L-glutamate aminotransferase: argD (HLASA_2174).
5. LysW-L-ornithine <=> L-Ornithine. LysW-L-ornithine + H2O <=> L-Ornithine + alpha-Aminoadipate carrier protein LysW (R10933, EC 3.5.1.132). Catalysed by [amino group carrier protein]-lysine/ornithine hydrolase: argE2 (HLASA_2175).

Molybdenum cofactor biosynthesis, GTP => molybdenum cofactor (module M00880, complete in this genome)
1. GTP <=> (8S)-3',8-Cyclo-7,8-dihydroguanosine 5'-triphosphate. GTP + S-Adenosyl-L-methionine + Reduced acceptor <=> (8S)-3',8-Cyclo-7,8-dihydroguanosine 5'-triphosphate + 5'-Deoxyadenosine + L-Methionine + Acceptor (R09394, EC 4.1.99.22). Catalysed by GTP 3',8-cyclase: moaA (HLASA_1454).
2. (8S)-3',8-Cyclo-7,8-dihydroguanosine 5'-triphosphate <=> Precursor Z. (8S)-3',8-Cyclo-7,8-dihydroguanosine 5'-triphosphate + H2O <=> Precursor Z + Diphosphate (R11372, EC 4.6.1.17). Catalysed by cyclic pyranopterin monophosphate synthase: HLASA_1591.
3. Precursor Z <=> Molybdopterin. Precursor Z + 2 Thiocarboxy-[sulfur-carrier protein] <=> Molybdopterin + 2 Sulfur-carrier protein (R09395, EC 2.8.1.12). Catalysed by molybdopterin synthase catalytic subunit: HLASA_1951.
4. Molybdopterin <=> Adenylated molybdopterin. ATP + Molybdopterin <=> Diphosphate + Adenylated molybdopterin (R09726, EC 2.7.7.75). Catalysed by molybdopterin adenylyltransferase: moaB (HLASA_1872).
5. Adenylated molybdopterin <=> Molybdoenzyme molybdenum cofactor. Adenylated molybdopterin + Molybdate <=> Molybdoenzyme molybdenum cofactor + AMP + H2O (R09735, EC 2.10.1.1). Catalysed by molybdopterin molybdotransferase: moeA1 (HLASA_1037), moeA2 (HLASA_1038).

Pentose bisphosphate pathway (nucleoside degradation), archaea, nucleoside/NMP => 3-PGA/glycerone phosphate (module M00968, complete in this genome)
1. Uridine <=> alpha-D-Ribose 1-phosphate. Uridine + Orthophosphate <=> Uracil + alpha-D-Ribose 1-phosphate (R01876, EC 2.4.2.3). Catalysed by uridine phosphorylase: udp1 (HLASA_1480).
2. New starting compound: Guanosine <=> alpha-D-Ribose 1-phosphate. Guanosine + Orthophosphate <=> Guanine + alpha-D-Ribose 1-phosphate (R02147, EC 2.4.2.15). Catalysed by guanosine phosphorylase: udp2 (HLASA_1899).
3. alpha-D-Ribose 1-phosphate <=> D-Ribose 1,5-bisphosphate. alpha-D-Ribose 1-phosphate + ATP <=> D-Ribose 1,5-bisphosphate + ADP (R13089, EC 2.7.1.239). Catalysed by alpha-D-ribose-1-phosphate 5-kinase (ATP): HLASA_1900.
4. New starting compound: AMP <=> D-Ribose 1,5-bisphosphate. Reaction R10836. No gene is listed for this step.
5. New starting compound: CMP <=> D-Ribose 1,5-bisphosphate. Reaction R10837. No gene is listed for this step.
6. New starting compound: UMP <=> D-Ribose 1,5-bisphosphate. Reaction R10838. No gene is listed for this step.
7. D-Ribose 1,5-bisphosphate <=> D-Ribulose 1,5-bisphosphate (R10555, EC 5.3.1.29). Catalysed by ribose 1,5-bisphosphate isomerase: HLASA_0413, HLASA_1902.
8. D-Ribulose 1,5-bisphosphate <=> 3-Phospho-D-glycerate. D-Ribulose 1,5-bisphosphate + Oxygen <=> 3-Phospho-D-glycerate + 2-Phosphoglycolate (R03140, EC 4.1.1.39). Catalysed by ribulose-bisphosphate carboxylase large chain: rbcL (HLASA_1207).
9. From the product of step 7: D-Ribulose 1,5-bisphosphate <=> D-Ribulose 1-phosphate. Reaction R13090. No gene is listed for this step.
10. D-Ribulose 1-phosphate <=> Glycerone phosphate. Reaction R12696. No gene is listed for this step.

Thiamine biosynthesis, archaea, AIR (+ NAD+) => TMP/TPP (module M00896, complete in this genome)
1. Glycine + NAD+ <=> ADP-5-ethyl-4-methylthiazole-2-carboxylate. NAD+ + Glycine + Hydrogen sulfide <=> Nicotinamide + ADP-5-ethyl-4-methylthiazole-2-carboxylate + 3 H2O (R12026, EC 2.4.2.59). Catalysed by sulfide-dependent adenosine diphosphate thiazole synthase: HLASA_0330.
2. ADP-5-ethyl-4-methylthiazole-2-carboxylate <=> 2-(2-Carboxy-4-methylthiazol-5-yl)ethyl phosphate. Reaction R10711. No gene is listed for this step.
3. New starting compound: Aminoimidazole ribotide <=> 4-Amino-2-methyl-5-(phosphooxymethyl)pyrimidine. Aminoimidazole ribotide + S-Adenosyl-L-methionine <=> 4-Amino-2-methyl-5-(phosphooxymethyl)pyrimidine + 5'-Deoxyadenosine + L-Methionine + Formate + CO (R03472, EC 4.1.99.17). Catalysed by phosphomethylpyrimidine synthase: thiC (HLASA_2060).
4. 4-Amino-2-methyl-5-(phosphooxymethyl)pyrimidine <=> 4-Amino-5-hydroxymethyl-2-methylpyrimidine diphosphate. ATP + 4-Amino-2-methyl-5-(phosphooxymethyl)pyrimidine <=> ADP + 4-Amino-5-hydroxymethyl-2-methylpyrimidine diphosphate (R04509, EC 2.7.4.7). Catalysed by hydroxymethylpyrimidine kinase / phosphomethylpyrimidine kinase / thiamine-phosphate diphosphorylase: thiD2 (HLASA_1490).
5. 4-Amino-5-hydroxymethyl-2-methylpyrimidine diphosphate + 2-(2-Carboxy-4-methylthiazol-5-yl)ethyl phosphate <=> Thiamin monophosphate. 4-Amino-5-hydroxymethyl-2-methylpyrimidine diphosphate + 2-(2-Carboxy-4-methylthiazol-5-yl)ethyl phosphate <=> Thiamin monophosphate + Diphosphate + CO2 (R10712, EC 2.5.1.3). Catalysed by thiamine-phosphate pyrophosphorylase: thiE (HLASA_1488); hydroxymethylpyrimidine kinase / phosphomethylpyrimidine kinase / thiamine-phosphate diphosphorylase: thiD2.
6. Thiamin monophosphate <=> Thiamin diphosphate. ATP + Thiamin monophosphate <=> ADP + Thiamin diphosphate (R00617, EC 2.7.4.16). Catalysed by thiamine-monophosphate kinase: thiL (HLASA_0193).

Adenine ribonucleotide biosynthesis, IMP => ADP,ATP (module M00049, complete in this genome)
1. IMP <=> N6-(1,2-Dicarboxyethyl)-AMP. GTP + IMP + L-Aspartate <=> GDP + Orthophosphate + N6-(1,2-Dicarboxyethyl)-AMP (R01135, EC 6.3.4.4). Catalysed by adenylosuccinate synthase: purA (HLASA_1289).
2. N6-(1,2-Dicarboxyethyl)-AMP <=> AMP. N6-(1,2-Dicarboxyethyl)-AMP <=> Fumarate + AMP (R01083, EC 4.3.2.2). Catalysed by adenylosuccinate lyase: purB.
3. AMP <=> ADP. ATP + AMP <=> 2 ADP (R00127, EC 2.7.4.3). Catalysed by adenylate kinase: adk (HLASA_1746); adenylate kinase: HLASA_1536.
4. ADP <=> ATP. ATP + NDP <=> ADP + Nucleoside triphosphate (R00331, EC 2.7.4.6). Catalysed by nucleoside-diphosphate kinase: ndk.

C1-unit interconversion, prokaryotes (module M00140, complete in this genome)
1. Tetrahydrofolate <=> 5,10-Methylenetetrahydrofolate. 5,10-Methylenetetrahydrofolate + Glycine + H2O <=> Tetrahydrofolate + L-Serine (R00945, EC 2.1.2.1). Catalysed by glycine hydroxymethyltransferase: glyA (HLASA_1378).
2. 5,10-Methylenetetrahydrofolate <=> 5,10-Methenyltetrahydrofolate. 5,10-Methylenetetrahydrofolate + NADP+ <=> 5,10-Methenyltetrahydrofolate + NADPH (R01220, EC 1.5.1.5). Catalysed by methylenetetrahydrofolate dehydrogenase (NADP+) / methenyltetrahydrofolate cyclohydrolase: folD (HLASA_1379).
3. 5,10-Methenyltetrahydrofolate <=> 10-Formyltetrahydrofolate. 5,10-Methenyltetrahydrofolate + H2O <=> 10-Formyltetrahydrofolate + H+ (R01655, EC 3.5.4.9). Catalysed by methylenetetrahydrofolate dehydrogenase (NADP+) / methenyltetrahydrofolate cyclohydrolase: folD.
4. 10-Formyltetrahydrofolate <=> Tetrahydrofolate. Tetrahydrofolate + Formate + ATP <=> ADP + Orthophosphate + 10-Formyltetrahydrofolate (R00943, EC 6.3.4.3). Catalysed by formate--tetrahydrofolate ligase: HLASA_2083.
